Alternate Carbon Metabolism in Klebsiella pneumoniae strain KP7362
Subsystem of iYL1228 strain model KP7362, a genome-scale metabolic model of Klebsiella pneumoniae strain KP7362. It holds 137 reactions and 120 genes.

- (S)-Propane-1,2-diol [extracellular space] <=> (S)-Propane-1,2-diol [cytosol]. S-Propane-1,2-diol facilitated transport, encoded by pduF.
- (S)-Propane-1,2-diol => H2O + Propanal in the cytosol. Propanediol dehydratase (EC 4.2.1.28), encoded by pduD and pduC and pduE.
- H+ + NADH + Propanal => NAD+ + 1-Propanol in the cytosol. Alcohol dehydrogenase Propanal (EC 1.1.1.1, 1.1.1.2, 1.1.1.202), encoded by pduQ.
- H2O + NADP+ + Propanal => 2 H+ + NADPH + Propionate (n-C3:0) in the cytosol. Aldehyde dehydrogenase (propanal, NADP), encoded by aldB.
- ADP C10H12N5O10P2 + Propanoyl phosphate <=> ATP C10H12N5O13P3 + Propionate (n-C3:0) in the cytosol. Propionate kinase (EC 2.7.2.15), encoded by pduW or otsB or tdcD.
- CoA + NAD+ + Propanal => H+ + NADH + Propanoyl-CoA in the cytosol. Methylmalonate-semialdehyde dehydrogenase (propanol) (EC 1.2.1.87), encoded by pduP.
- Phosphate + Propanoyl-CoA => CoA + Propanoyl phosphate in the cytosol. Phosphate acetyltransferase (EC 2.3.1.222, 2.3.1.8), encoded by pta.
- 2-Dehydro-D-gluconate + H+ + NADH => D-Gluconate + NAD+ in the cytosol. 2-dehydro-D-gluconate reductase (NADH), encoded by tkrA.
- ATP C10H12N5O13P3 + D-Gluconate => 6-Phospho-D-gluconate + ADP C10H12N5O10P2 + H+ in the cytosol. Gluconokinase (EC 2.7.1.12), encoded by gntK.
- 2-Dehydro-D-gluconate + H+ + NADPH => D-Gluconate + NADP+ in the cytosol. 2-dehydro-D-gluconate reductase (NADPH) (EC 1.1.1.215), encoded by tkrA.
- 3-hydroxycinnamic acid + H+ + NADH + O2 => 2,3-dihydroxicinnamic acid + H2O + NAD+ in the cytosol. 3-hydroxycinnamate hydroxylase (EC 1.14.13.127), encoded by mhpA.
- 2,3-dihydroxicinnamic acid + O2 => H+ + 2-hydroxy-6-ketononatrienedioate in the cytosol. 2,3-dihydroxycinnamate 1,2-dioxygenase (EC 1.13.11.16), encoded by mhpB.
- H2O + 2-hydroxy-6-ketononatrienedioate => Fumarate + H+ + 2-Oxopent-4-enoate in the cytosol. 2-hydroxy-6-ketononotrienedioate hydrolase (EC 3.7.1.14), encoded by mhpC.
- H2O + 2-Oxopent-4-enoate => 4-Hydroxy-2-oxopentanoate in the cytosol. 2-oxopent-4-enoate hydratase (EC 4.2.1.80), encoded by mhpD.
- 4-Hydroxy-2-oxopentanoate => Acetaldehyde + Pyruvate in the cytosol. 4-hydroxy-2-oxopentanoate aldolase (EC 4.1.2, 4.1.2.n4, 4.1.3.39), encoded by mhpE.
- Acetaldehyde + H2O + NAD+ => Acetate + 2 H+ + NADH in the cytosol. Aldehyde dehydrogenase (acetaldehyde, NAD) (EC 1.2.1.3, 1.2.1.5), encoded by KPN_01018.
- Acetaldehyde + H2O + NADP+ => Acetate + 2 H+ + NADPH in the cytosol. Aldehyde dehydrogenase (acetaldehyde, NADP) (EC 1.2.1.-, 1.2.1.4, 1.2.1.5), encoded by aldB.
- 2-Dehydro-3-deoxy-D-galactonate 6-phosphate <=> Glyceraldehyde 3-phosphate + Pyruvate in the cytosol. 2-dehydro-3-deoxy-6-phosphogalactonate aldolase (EC 4.1.2.21, 4.1.2.55), encoded by dgoA.
- 3-(3-hydroxy-phenyl)propionate + H+ + NADH + O2 => 3-(2,3-Dihydroxyphenyl)propanoate + H2O + NAD+ in the cytosol. 3-(3-hydroxy-phenyl)propionate hydroxylase (EC 1.14.13.127), encoded by mhpA.
- 3-(2,3-Dihydroxyphenyl)propanoate + O2 => H+ + 2-Hydroxy-6-oxonona-2,4-diene-1,9-dioate in the cytosol. 2,3-dihydroxypheylpropionate 1,2-dioxygenase (EC 1.13.11.16), encoded by mhpB.
- H2O + 2-Hydroxy-6-oxonona-2,4-diene-1,9-dioate => H+ + 2-Oxopent-4-enoate + Succinate in the cytosol. 2-hydroxy-6-ketonona-2,4-dienedioic acid hydrolase (EC 3.7.1.14), encoded by mhpC.
- D-Ribulose 5-phosphate <=> D-Arabinose 5-phosphate in the cytosol. Arabinose-5-phosphate isomerase (EC 5.3.1.13), encoded by gutQ or yrbH.
- 1,4-alpha-D-glucan => Maltohexaose in the cytosol. Alpha-amylase, encoded by amyA.
- Maltose C12H22O11 + Maltohexaose => D-Glucose + Maltoheptaose in the cytosol. Amylomaltase (maltohexaose) (EC 2.4.1.25), encoded by malQ.
- Acetyl-CoA + D-Glucose <=> 6-Acetyl-D-glucose + CoA in the cytosol. D-glucose O-acetyltransferase (EC 2.3.1.79), encoded by maa.
- D-Glucose <=> D-Fructose in the cytosol. Xylose isomerase (EC 5.3.1.5), encoded by xylA.
- ATP C10H12N5O13P3 + D-Fructose => ADP C10H12N5O10P2 + D-Fructose 6-phosphate + H+ in the cytosol. Hexokinase (D-fructose:ATP) (EC 2.7.1.1, 2.7.1.4), encoded by yajF or KPN_00516.
- Allulose 6-phosphate <=> D-Fructose 6-phosphate in the cytosol. Allulose 6-phosphate epimerase (EC 5.1.3, 5.1.3.-), encoded by KPN_01700.
- D-Fructose 6-phosphate + H2O => D-Fructose + Phosphate in the cytosol. D-fructose 6-phosphate phosphatase, encoded by ybiV.
- D-Mannitol 1-phosphate + NAD+ <=> D-Fructose 6-phosphate + H+ + NADH in the cytosol. Mannitol-1-phosphate 5-dehydrogenase (EC 1.1.1.17), encoded by mtlD.
- D-Mannose 6-phosphate <=> D-Fructose 6-phosphate in the cytosol. Mannose-6-phosphate isomerase (EC 5.3.1.8), encoded by manA.
- NAD+ + D-Sorbitol 6-phosphate <=> D-Fructose 6-phosphate + H+ + NADH in the cytosol. Sorbitol-6-phosphate dehydrogenase (EC 1.1.1.140), encoded by srlD.
- H2O + Maltoheptaose => D-Glucose + Maltohexaose in the cytosol. Maltodextrin glucosidase (maltoheptaose) (EC 3.2.1.20), encoded by KPN_00852 or malZ.
- H2O + Maltohexaose => D-Glucose + Maltopentaose in the cytosol. Maltodextrin glucosidase (maltohexaose) (EC 3.2.1.20), encoded by KPN_00852 or malZ.
- Maltose C12H22O11 + Maltopentaose => D-Glucose + Maltohexaose in the cytosol. Amylomaltase (maltopentaose) (EC 2.4.1.25), encoded by malQ.
- Maltohexaose + Phosphate <=> D-Glucose 1-phosphate + Maltopentaose in the cytosol. Maltodextrin phosphorylase (maltohexaose) (EC 2.4.1.1), encoded by malP.
- Maltopentaose + Phosphate <=> D-Glucose 1-phosphate + Maltotetraose in the cytosol. Maltodextrin phosphorylase (maltopentaose) (EC 2.4.1.1), encoded by malP.
- Maltoheptaose + Phosphate <=> D-Glucose 1-phosphate + Maltohexaose in the cytosol. Maltodextrin phosphorylase (maltoheptaose) (EC 2.4.1.1), encoded by malP.
- D-Glucose 1-phosphate <=> D-Glucose 6-phosphate in the cytosol. Phosphoglucomutase (EC 5.4.2.2, 5.4.2.5, 5.4.2.8), encoded by yqaB or pgm.
- D-Glucose 6-phosphate + UDPglucose => H+ + Alpha,alpha'-Trehalose 6-phosphate + UDP C9H11N2O12P2 in the cytosol. Alpha,alpha-trehalose-phosphate synthase (UDP-forming) (EC 2.4.1.15), encoded by otsA.
- H2O + Alpha,alpha'-Trehalose 6-phosphate => D-Glucose 6-phosphate + D-Glucose in the cytosol. Trehalose-6-phosphate hydrolase (EC 3.2.1.122, 3.2.1.93), encoded by treC.
- H2O + Alpha,alpha'-Trehalose 6-phosphate => Phosphate + Trehalose in the cytosol. Trehalose-phosphatase (EC 3.1.3.12), encoded by otsB or tdcD.
- H2O + Trehalose => 2 D-Glucose in the cytosol. Alpha,alpha-trehalase (EC 3.2.1.28), encoded by treF.
- Alpha-D-Galactose 1-phosphate + UDPglucose <=> D-Glucose 1-phosphate + UDPgalactose in the cytosol. UDPglucose--hexose-1-phosphate uridylyltransferase (EC 2.7.7.12), encoded by galT.
- UDPglucose <=> UDPgalactose in the cytosol. UDPglucose 4-epimerase (EC 5.1.3.2), encoded by galE.
- Maltose C12H22O11 + Maltotetraose => D-Glucose + Maltopentaose in the cytosol. Amylomaltase (maltotetraose) (EC 2.4.1.25), encoded by malQ.
- H2O + Maltopentaose => D-Glucose + Maltotetraose in the cytosol. Maltodextrin glucosidase (maltopentaose) (EC 3.2.1.20, 3.2.1.74), encoded by KPN_00852 or malZ.
- H2O + Maltotetraose => D-Glucose + Maltotriose C18H32O16 in the cytosol. Maltodextrin glucosidase (maltotetraose), encoded by KPN_00852 or malZ.
- Maltose C12H22O11 + Maltotriose C18H32O16 => D-Glucose + Maltotetraose in the cytosol. Amylomaltase (maltotriose) (EC 2.4.1.25), encoded by malQ.
- H2O + Maltotriose C18H32O16 => D-Glucose + Maltose C12H22O11 in the cytosol. Maltodextrin glucosidase (maltotriose) (EC 3.2.1.20), encoded by KPN_00852 or malZ.
- Acetyl-CoA + Maltose C12H22O11 <=> Acetyl-maltose + CoA in the cytosol. Maltose O-acetyltransferase (EC 2.3.1.79), encoded by maa.
- 1,4-alpha-D-glucan => Maltohexaose in the periplasm. Alpha-amylase (periplasm), encoded by malS.
- Arbutin 6-phosphate + H2O => D-Glucose 6-phosphate + Hydroquinone in the cytosol. Arbutin 6-phosphate glucohydrolase (EC 3.2.1.86), encoded by bglA.
- Adenosine + H2O => Adenine + D-Ribose in the cytosol. Adenosine hydrolase (EC 3.2.2.1, 3.2.2.7, 3.2.2.8), encoded by rihC.
- ATP C10H12N5O13P3 + D-Ribose => ADP C10H12N5O10P2 + H+ + Alpha-D-Ribose 5-phosphate in the cytosol. Ribokinase (EC 2.7.1.15), encoded by rbsK.
- Alpha-D-Ribose 1-phosphate <=> Alpha-D-Ribose 5-phosphate in the cytosol. Phosphopentomutase (EC 5.4.2, 5.4.2.2, 5.4.2.7), encoded by deoB.
- H2O + Alpha-D-Ribose 5-phosphate => Phosphate + D-Ribose in the cytosol. Ribose 5-phosphate phosphatase, encoded by ybiV.
- D-Glyceraldehyde + H+ + NADH <=> Glycerol + NAD+ in the cytosol. Alcohol dehydrogenase (glycerol) (EC 1.1.1.21, 1.1.1.72), encoded by KPN_01952.
- Glycerol + NAD+ => Dihydroxyacetone + H+ + NADH in the cytosol. Glycerol dehydrogenase (EC 1.1.1.6), encoded by dhaD or gldA.
- ATP C10H12N5O13P3 + Dihydroxyacetone => ADP C10H12N5O10P2 + Dihydroxyacetone phosphate + H+ in the cytosol. Dihydroxyacetone kinase (EC 2.7.1.29), encoded by dhaK.
- L-Fuculose 1-phosphate <=> Dihydroxyacetone phosphate + L-Lactaldehyde in the cytosol. L-fuculose 1-phosphate aldolase (EC 4.1.2.17), encoded by fucA or ygbL.
- Glycerol 3-phosphate + NADP+ <=> Dihydroxyacetone phosphate + H+ + NADPH in the cytosol. Glycerol-3-phosphate dehydrogenase (NADP) (EC 1.1.1.94), encoded by gpsA.
- L-Rhamnulose 1-phosphate <=> Dihydroxyacetone phosphate + L-Lactaldehyde in the cytosol. Rhamnulose-1-phosphate aldolase (EC 4.1.2.19), encoded by rhaD.
- H2O + L-Lactaldehyde + NAD+ => 2 H+ + L-Lactate + NADH in the cytosol. Lactaldehyde dehydrogenase (EC 1.2.1.22), encoded by aldA.
- Dihydroxyacetone + Phosphoenolpyruvate => Dihydroxyacetone phosphate + Pyruvate in the cytosol. Dihydroxyacetone phosphotransferase (EC 2.7.1.121), encoded by dhaL and dhaK and ptsI and dhaM and ptsH.
- ATP C10H12N5O13P3 + Glycerol => ADP C10H12N5O10P2 + Glycerol 3-phosphate + H+ in the cytosol. Glycerol kinase (EC 2.7.1.30), encoded by glpK.
- Glycerol 3-phosphate + H2O => Glycerol + Phosphate in the cytosol. Glycerol-3-phosphatase (EC 3.1.3.2, 3.1.3.21), encoded by ybiV.
- H2O + NAD+ + Phenylacetaldehyde => 2 H+ + NADH + Phenylacetic acid in the cytosol. Aldehyde dehydrogenase (phenylacetaldehyde, NAD) (EC 1.2.1.39, 1.2.1.5), encoded by feaB.
- ATP C10H12N5O13P3 + CoA + Phenylacetic acid => AMP C10H12N5O7P + Phenylacetyl-CoA + Diphosphate in the cytosol. Phenylacetate-CoA ligase (EC 6.2.1.30), encoded by paaK.
- D-Altronate => 2-Dehydro-3-deoxy-D-gluconate + H2O in the cytosol. Altronate hydrolase (EC 4.2.1.7), encoded by uxaA.
- 2-Dehydro-3-deoxy-D-gluconate + ATP C10H12N5O13P3 => 2-Dehydro-3-deoxy-D-gluconate 6-phosphate + ADP C10H12N5O10P2 + H+ in the cytosol. 2-dehydro-3-deoxygluconokinase (EC 2.7.1.178, 2.7.1.45), encoded by kdgK.
- N-Acetyl-D-mannosamine 6-phosphate <=> N-Acetyl-D-glucosamine 6-phosphate in the cytosol. N-acetylmannosamine 6-phosphate epimerase (EC 5.1.3.9), encoded by nanE.
- N-Acetyl-D-glucosamine 6-phosphate + H2O => Acetate + D-Glucosamine 6-phosphate in the cytosol. N-acetylglucosamine-6-phosphate deacetylase (EC 3.5.1.25), encoded by nagA.
- D-Glucosamine 6-phosphate + H2O => D-Fructose 6-phosphate + Ammonium in the cytosol. Glucosamine-6-phosphate deaminase (EC 3.5.99.6), encoded by nagB.
- L-Arabinose <=> L-Ribulose in the cytosol. L-arabinose isomerase (EC 5.3.1.4, 5.3.1.5), encoded by araA.
- ATP C10H12N5O13P3 + L-Ribulose => ADP C10H12N5O10P2 + H+ + L-Ribulose 5-phosphate in the cytosol. L-ribulokinase (L-ribulose) (EC 2.7.1.16), encoded by araB.
- L-Ribulose 5-phosphate <=> D-Xylulose 5-phosphate in the cytosol. L-ribulose-phosphate 4-epimerase (EC 5.1.3.4), encoded by sgaE or araD.
- L-ascorbate-6-phosphate + H2O => 3-keto-L-gulonate-6-phosphate + H+ in the cytosol. L-ascorbate 6-phosphate lactonase (EC 3.1.1, 3.1.1.-), encoded by yjfR.
- 3-keto-L-gulonate-6-phosphate + H+ => CO2 + L-Xylulose 5-phosphate in the cytosol. 3-keto-L-gulonate 6-phosphate decarboxylase (EC 4.1.1.85), encoded by sgaH.
- L-Xylulose 5-phosphate => L-Ribulose 5-phosphate in the cytosol. L-xylulose 5-phosphate 3-epimerase (EC 5.-.-.-, 5.1.3.22), encoded by sgaU.
- Acetyl-CoA + Butyrate (n-C4:0) => Acetate + Butanoyl-CoA in the cytosol. Acetyl-CoA:butyrate-CoA transferase (EC 2.8.3.8), encoded by KPN_02054 and KPN_01538.
- Cytidine + H2O => Cytosine + D-Ribose in the cytosol. Cytidine hydrolase (EC 3.2.2.3, 3.2.2.8), encoded by rihC or KPN_01912.
- 2,3-diaminopropionate + H2O => 2 Ammonium + Pyruvate in the cytosol. 2,3-diaminopropionate amonnia lyase (EC 4.3.1.15), encoded by KPN_00963.
- 2,5-diketo-D-gluconate + H+ + NADPH => 2-Dehydro-L-gulonate + NADP+ in the cytosol. 2,5-diketo-D-gluconate reductase, encoded by dkgB or dkgA.
- 2-Dehydro-L-gulonate + H+ + NADH => L-Idonate + NAD+ in the cytosol. 2-dehydro-L-gulonate reductase (NADH), encoded by tkrA.
- 2-Dehydro-L-gulonate + H+ + NADPH => L-Idonate + NADP+ in the cytosol. 2-dehydro-L-gulonate reductase (NADPH), encoded by tkrA.
- 2,5-diketo-D-gluconate + H+ + NADH => 5-Dehydro-D-gluconate + NAD+ in the cytosol. 2,5-diketo-D-gluconate reductase (NADH), encoded by tkrA.
- 2,5-diketo-D-gluconate + H+ + NADPH => 5-Dehydro-D-gluconate + NADP+ in the cytosol. 2,5-diketo-D-gluconate reductase (NADPH) (EC 1.1.1, 1.1.1.215), encoded by tkrA.
- L-Fucose <=> L-fuculose in the cytosol. L-fucose isomerase (EC 5.3.1.3), encoded by fucI.
- ATP C10H12N5O13P3 + L-fuculose => ADP C10H12N5O10P2 + L-Fuculose 1-phosphate + H+ in the cytosol. L-fuculokinase (EC 2.7.1.51), encoded by fucK.
- ATP C10H12N5O13P3 + D-Fructose 1-phosphate => ADP C10H12N5O10P2 + D-Fructose 1,6-bisphosphate + H+ in the cytosol. Fructose-1-phosphate kinase (EC 2.7.1.56), encoded by fruK.
- Glycerol 2-phosphate + H2O => Glycerol + Phosphate in the periplasm. Glycerol 2-phosphate phosphatase (periplasmic) (EC 3.1.3.19), encoded by aphA.
- D-Galactarate => 5-Dehydro-4-deoxy-D-glucarate + H2O in the cytosol. Galactarate dehydratase (EC 4.2.1.42), encoded by garD.
- 5-Dehydro-4-deoxy-D-glucarate => 2-Hydroxy-3-oxopropanoate + Pyruvate in the cytosol. 5-dehydro-4-deoxyglucarate aldolase (EC 4.1.2.20), encoded by garL.
- D-Galactonate => 2-Dehydro-3-deoxy-D-galactonate + H2O in the cytosol. Galactonate dehydratase (EC 4.2.1.140, 4.2.1.6), encoded by dgoD.
- 2-Dehydro-3-deoxy-D-galactonate + ATP C10H12N5O13P3 => 2-Dehydro-3-deoxy-D-galactonate 6-phosphate + ADP C10H12N5O10P2 + H+ in the cytosol. 2-dehydro-3-deoxygalactonokinase (EC 2.7.1.178, 2.7.1.58), encoded by dgoK.
- Beta D-Galactose => D-Galactose in the periplasm. Aldose-1-epimerase (EC 5.1.3.3), encoded by galM.
- H2O + Melibiose C12H22O11 => D-Galactose + D-Glucose in the cytosol. A-galactosidase (melibiose) (EC 3.2.1.22), encoded by KPN_00852 or malZ or melA or KPN_04203 or melA or KPN_04203.
- ATP C10H12N5O13P3 + D-Galactose <=> ADP C10H12N5O10P2 + Alpha-D-Galactose 1-phosphate + H+ in the cytosol. Galactokinase (EC 2.7.1.6), encoded by galK.
- D-Glucarate => 5-Dehydro-4-deoxy-D-glucarate + H2O in the cytosol. Glucarate dehydratase (EC 4.2.1.40), encoded by gudD or gudX.
- D-Glucuronate <=> D-Fructuronate in the cytosol. Glucuronate isomerase (D-glucuronate) (EC 5.3.1.12), encoded by uxaC.
- D-Galacturonate <=> D-Tagaturonate in the cytosol. Glucuronate isomerase (D-galacturonate) (EC 5.3.1.12), encoded by uxaC.
- H+ + Hydroxypyruvate + NADH => (R)-Glycerate + NAD+ in the cytosol. Hydroxypyruvate reductase (NADH) (EC 1.1.1.26, 1.1.1.29, 1.1.1.81), encoded by tkrA or ycdW.
- H+ + Hydroxypyruvate + NADPH => (R)-Glycerate + NADP+ in the cytosol. Hydroxypyruvate reductase (NADPH) (EC 1.1.1, 1.1.1.79, 1.1.1.81), encoded by ycdW or tkrA.
- Acetyl-CoA + Hexanoate (n-C6:0) => Acetate + Hexanoyl-CoA (n-C6:0CoA) in the cytosol. Acetyl-CoA:hexanoate-CoA transferase (EC 2.8.3.8), encoded by KPN_02054 and KPN_01538.
- H2O + Lactose C12H22O11 => D-Galactose + D-Glucose in the cytosol. B-galactosidase (EC 3.2.1.108, 3.2.1.23), encoded by lacZ.
- H2O + Lactose C12H22O11 => D-Galactose + D-Glucose in the periplasm. B-galactosidase (EC 3.2.1.108, 3.2.1.23), encoded by bglX.
- L-Lyxose => L-Xylulose in the cytosol. Lyxose isomerase (EC 5.3.1.-), encoded by rhaA.
- ATP C10H12N5O13P3 + L-Xylulose => ADP C10H12N5O10P2 + H+ + L-Xylulose 5-phosphate in the cytosol. L-xylulokinase (EC 2.7.1.53), encoded by araB.
- D-Mannonate => 2-Dehydro-3-deoxy-D-gluconate + H2O in the cytosol. D-mannonate hydrolyase (EC 4.2.1.8), encoded by KPN_02604.
- 2-Oxobutanoate + CoA => Formate + Propanoyl-CoA in the cytosol. 2-Oxobutanoate formate lyase (EC 2.3.1, 2.3.1.54), encoded by (pflB and pflA) or (yfiD and pflA and pflB).
- ATP C10H12N5O13P3 + D-Tagatose 6-phosphate => ADP C10H12N5O10P2 + H+ + D-Tagatose 1,6-biphosphate in the cytosol. Phosphofructokinase (EC 2.7.1.11, 2.7.1.144, 2.7.1.56), encoded by pfkA.
- 2-Phosphoglycolate + H2O => Glycolate C2H3O3 + Phosphate in the cytosol. Phosphoglycolate phosphatase (EC 3.1.3.18), encoded by gph.
- D-Mannose 1-phosphate <=> D-Mannose 6-phosphate in the cytosol. Phosphomannomutase (EC 5.4.2.8), no gene assigned.
- H2O + D-Mannose 6-phosphate => D-Mannose + Phosphate in the cytosol. Mannose 6-phosphate phosphatase, encoded by ybiV.
- 2-Deoxy-D-ribose 1-phosphate <=> 2-Deoxy-D-ribose 5-phosphate in the cytosol. Phosphopentomutase 2 (deoxyribose) (EC 5.4.2.7), encoded by deoB.
- 2-Deoxy-D-ribose 5-phosphate => Acetaldehyde + Glyceraldehyde 3-phosphate in the cytosol. Deoxyribose-phosphate aldolase (EC 4.1.2.4), encoded by deoC.
- ATP C10H12N5O13P3 + D-Ribose 1,5-bisphosphate => ADP C10H12N5O10P2 + 5-Phospho-alpha-D-ribose 1-diphosphate in the cytosol. Ribose-1,5-bisphosphokinase (EC 2.7.4.23), encoded by phnN.
- H2O + Alpha-D-Ribose 5-phosphate => Phosphate + D-Ribose in the periplasm. Ribose 5-phosphate phosphatase, encoded by aphA.
- L-Rhamnose <=> L-Rhamnulose in the cytosol. L-rhamnose isomerase (EC 5.3.1.14), encoded by rhaA.
- ATP C10H12N5O13P3 + L-Rhamnulose => ADP C10H12N5O10P2 + H+ + L-Rhamnulose 1-phosphate in the cytosol. Rhamnulokinase (EC 2.7.1.5), encoded by rhaB.
- 2-Oxoglutarate + O2 + Taurine C2H7NO3S => Aminoacetaldehyde + CO2 + H+ + Sulfite + Succinate in the cytosol. Taurine dioxygenase (EC 1.14.11.17), encoded by tauD.
- ATP C10H12N5O13P3 + Lipid A Disaccharide => ADP C10H12N5O10P2 + H+ + 2,3,2'3'-Tetrakis(beta-hydroxymyristoyl)-D-glucosaminyl-1,6-beta-D-glucosamine 1,4'-bisphosphate in the cytosol. Tetraacyldisaccharide 4'kinase (EC 2.7.1.130), encoded by lpxK.
- H2O + Trehalose => 2 D-Glucose in the periplasm. Alpha,alpha-trehalase (periplasm) (EC 3.2.1.28), encoded by treA.
- H2O + UDP-N-acetyl-D-galactosamine => N-Acetyl-D-galactosamine 1-phosphate + 2 H+ + UMP C9H11N2O9P in the periplasm. UDP-N-acetyl-D-galactosamine pyrophosphohydrolase (periplasm) (EC 3.6.1.45), encoded by ushA.
- H2O + UDP-N-acetyl-D-glucosamine => N-Acetyl-D-glucosamine 1-phosphate + 2 H+ + UMP C9H11N2O9P in the periplasm. UDP-N-acetyl-D-glucosamine pyrophosphohydrolase (periplasm) (EC 3.6.1.45), encoded by ushA.
- H2O + UDPgalactose => Alpha-D-Galactose 1-phosphate + 2 H+ + UMP C9H11N2O9P in the periplasm. UDPgalactose pyrophosphohydrolase (EC 3.6.1.45), encoded by ushA.
- Alpha-D-Galactose 1-phosphate + H2O => D-Galactose + Phosphate in the periplasm. D-galactose 1-phosphatase (EC 3.1.3.94), encoded by agp.
- H2O + UDPglucose => D-Glucose 1-phosphate + 2 H+ + UMP C9H11N2O9P in the periplasm. UDPglucose pyrophosphohydrolase (EC 3.6.1.45, 3.6.1.8, 3.6.1.9), encoded by ushA.
- H2O + UDP-D-glucuronate => D-Glucuronate 1-phosphate + 2 H+ + UMP C9H11N2O9P in the periplasm. UDP-D-glucuronate pyrophosphohydrolase (periplasm), encoded by ushA.
- H2O + Uridine => D-Ribose + Uracil in the cytosol. Uridine hydrolase (EC 3.2.2.3), encoded by KPN_01912 or rihC.
- D-Xylose <=> D-Xylulose in the cytosol. Xylose isomerase (EC 5.3.1.5), encoded by xylA.
- ATP C10H12N5O13P3 + D-Xylulose => ADP C10H12N5O10P2 + H+ + D-Xylulose 5-phosphate in the cytosol. Xylulokinase (EC 2.7.1.17), encoded by xylB or KPN_02542 or araB.
- Gamma-glutamyl-gamma-butyraldehyde + H2O + NADP+ <=> Gamma-glutamyl-gamma aminobutyric acid + 2 H+ + NADPH in the cytosol. Gamma-glutamyl-gamma aminobutyric acid dehydrogenase (EC 1.2.1.-), encoded by KPN_01018.
- Gamma-glutamyl-gamma aminobutyric acid + H2O => 4-Aminobutanoate + L-Glutamate in the cytosol. Gamma-glutamyl-gamma-aminobutyric acid hydrolase (EC 3.5.1.94), encoded by KPN_01020.
- ATP C10H12N5O13P3 + L-Glutamate + Putrescine => ADP C10H12N5O10P2 + Gamma-glutamyl-putrescine + H+ + Phosphate in the cytosol. Gamma glutamyl putrescine synthase (EC 6.3.1.11), encoded by KPN_01021.
- Gamma-glutamyl-putrescine + H2O + O2 => Gamma-glutamyl-gamma-butyraldehyde + Hydrogen peroxide + Ammonium in the cytosol. Gamma glutamyl putrescine oxidase, encoded by KPN_01017.